modelKMX_hLF (edkerk/pcSecYeastSpecies): Reactions with no subsystem (part 21 of 113)
Organism: an organism or community that the file does not name
17128 reactions and 738 genes.

- KLMA_20048_misf => KLMA_20048_misf_G1 in the endoplasmic reticulum. KLMA_20048_ERAD2B, no gene assigned.
- KLMA_20048_misf_G1 => KLMA_20048_misf_G2 in the endoplasmic reticulum. KLMA_20048_ER no real function3, no gene assigned.
- KLMA_20048_misf_G2 => KLMA_20048_misf_G3 in the endoplasmic reticulum. KLMA_20048_ER no real function4, no gene assigned.
- KLMA_20048_misf_G3 => KLMA_20048_misf_G4 in the endoplasmic reticulum. KLMA 20048 GPImisfoldII, no gene assigned.
- KLMA_20048_misf_G4 => KLMA_20048_misf_G5 in the endoplasmic reticulum. KLMA_20048_Survaliancecplx formation of misfoled protein_Yos9p_Hrd3p_Hrd1p_Usa1p_Der1p, no gene assigned.
- KLMA 20048 misf G6 => KLMA 20048 misfolding in the cytoplasm. KLMA 20048 ERAD sec Dsk2p Rad23p Uba1p complex, no gene assigned.
- KLMA 20048 misfolding => KLMA 20048 subunit in the cytoplasm. KLMA_20048_degradation_misfolding_c, no gene assigned.
- 975 ATP + 975 H2O + KLMA 20048 subunit => 975 H+ + 975 ADP + 975 phosphate + 38 L-glycine + 58 L-serine + 61 L-glutamate + 34 L-glutamine + 54 L-aspartate + 31 L-alanine + 50 L-asparagine + 25 L-arginine + 29 L-threonine + 5 L-cysteine + 15 L-tryptophan + 15 L-methionine + 74 L-leucine + 43 L-valine + 44 L-isoleucine + 52 L-lysine + 31 L-proline + 20 L-histidine + 41 L-phenylalanine + 31 L-tyrosine in the cytoplasm. r_KLMA_20048_subunit_degradation, no gene assigned.
- KLMA_20048_misf => KLMA_20048_misf2 in the endoplasmic reticulum. KLMA_20048_cycle_accumulation, no gene assigned.
- KLMA_20048[Golgi] => KLMA 20048 mature[Golgi] in the Golgi. KLMA_20048 Mature, no gene assigned.
- KLMA 20057 peptide => KLMA 20057 folding in the peroxisome. KLMA_20057 folding into p, no gene assigned.
- KLMA 20057 folding => KLMA 20057 misfolding in the peroxisome. KLMA_20057 Misfolding, no gene assigned.
- KLMA 20057 misfolding => KLMA 20057 subunit in the peroxisome. KLMA_20057 Misfolding, no gene assigned.
- KLMA 20062 peptide => KLMA 20062 folding in the mitochondrion. KLMA_20062 folding into m, no gene assigned.
- KLMA 20062 folding => KLMA 20062 misfolding in the mitochondrion. KLMA_20062 Misfolding, no gene assigned.
- KLMA 20062 misfolding => KLMA 20062 subunit in the mitochondrion. KLMA_20062 Misfolding, no gene assigned.
- KLMA_20085_GPI_G6_M9_misf => KLMA_20085_GPI_G6_M9_misf_G1 in the endoplasmic reticulum. KLMA 20085 GPI G6 M9 ERAD2B, no gene assigned.
- KLMA_20085_GPI_G6_M9_misf_G4 => KLMA_20085_GPI_G6_M9_misf_G5 in the endoplasmic reticulum. KLMA_20085_GPI_G6_M9_Survaliancecplx formation of misfoled protein_Yos9p_Hrd3p_Hrd1p_Usa1p_Der1p, no gene assigned.
- KLMA 20085 misfolding => KLMA 20085 subunit in the cytoplasm. KLMA_20085_degradation_misfolding_c, no gene assigned.
- 247 ATP + 247 H2O + KLMA 20085 subunit => 247 H+ + 247 ADP + 247 phosphate + 21 L-glycine + 15 L-serine + 6 L-glutamate + 3 L-aspartate + 18 L-alanine + 6 L-asparagine + 2 L-arginine + 13 L-threonine + 3 L-cysteine + 3 L-tryptophan + 5 L-methionine + 20 L-leucine + 22 L-valine + 24 L-isoleucine + 9 L-lysine + 3 L-proline + L-histidine + 11 L-phenylalanine + 6 L-tyrosine in the cytoplasm. r_KLMA_20085_subunit_degradation, no gene assigned.
- KLMA_20085_GPI_G6_M9_misf => KLMA_20085_GPI_G6_M9_misf2 in the endoplasmic reticulum. KLMA 20085 GPI G6 M9 cycle accumulation, no gene assigned.
- GDP-alpha-D-mannose[Golgi] + KLMA 20085 GPI G6 M8[Golgi] => GDP[Golgi] + KLMA 20085 GPI G6 M8 GNG G1[Golgi] in the Golgi. KLMA 20085 GPI G6 M8 GLNG Golgi N linked glycosylation I sec Och1p complex, no gene assigned.
- GDP-alpha-D-mannose[Golgi] + KLMA 20085 GPI G6 M8 GNG G1[Golgi] => GDP[Golgi] + KLMA 20085 GPI G6 M8 GNG G2[Golgi] in the Golgi. KLMA 20085 GPI G6 M8 GLNG Golgi N linked glycosylation II sec MPOLI complex, no gene assigned.
- 7.8 GDP-alpha-D-mannose[Golgi] + KLMA 20085 GPI G6 M8 GNG G2[Golgi] => 7.8 GDP[Golgi] + KLMA 20085 GPI G6 M8 GNG G3[Golgi] in the Golgi. KLMA 20085 GPI G6 M8 GLNG Golgi N linked glycosylation III sec MPoLII complex, no gene assigned.
- GDP-alpha-D-mannose[Golgi] + KLMA 20085 GPI G6 M8 GNG G3[Golgi] => GDP[Golgi] + KLMA 20085 GPI G6 M8 GNG G4[Golgi] in the Golgi. KLMA 20085 GPI G6 M8 GLNG Golgi N linked glycosylation II sec Mnn1p Mnn2p Mnn5p complex, no gene assigned.
- KLMA 20085 GPI G6 M8 GNG G4[Golgi] => KLMA 20085 GPI G6 M8 GNG G4 mature[Golgi] in the Golgi. KLMA_20085_GPI_G6_M8_GNG_G4 Mature, no gene assigned.
- KLMA_20093_misf => KLMA_20093_misf_G1 in the endoplasmic reticulum. KLMA_20093_ERAD2B, no gene assigned.
- KLMA_20093_misf_G1 => KLMA_20093_misf_G2 in the endoplasmic reticulum. KLMA_20093_ER no real function3, no gene assigned.
- KLMA_20093_misf_G2 => KLMA_20093_misf_G3 in the endoplasmic reticulum. KLMA_20093_ER no real function4, no gene assigned.
- KLMA_20093_misf_G3 => KLMA_20093_misf_G4 in the endoplasmic reticulum. KLMA 20093 GPImisfoldII, no gene assigned.
- KLMA_20093_misf_G4 => KLMA_20093_misf_G5 in the endoplasmic reticulum. KLMA_20093_Survaliancecplx formation of misfoled protein_Yos9p_Hrd3p_Hrd1p_Usa1p_Der1p, no gene assigned.
- KLMA 20093 misf G6 => KLMA 20093 misfolding in the cytoplasm. KLMA 20093 ERAD sec Dsk2p Rad23p Uba1p complex, no gene assigned.
- KLMA 20093 misfolding => KLMA 20093 subunit in the cytoplasm. KLMA_20093_degradation_misfolding_c, no gene assigned.
- 302 ATP + 302 H2O + KLMA 20093 subunit => 302 H+ + 302 ADP + 302 phosphate + 13 L-glycine + 17 L-serine + 17 L-glutamate + 4 L-glutamine + 21 L-aspartate + 16 L-alanine + 10 L-asparagine + 11 L-arginine + 18 L-threonine + 3 L-cysteine + 2 L-tryptophan + 5 L-methionine + 22 L-leucine + 12 L-valine + 17 L-isoleucine + 18 L-lysine + 10 L-proline + 5 L-histidine + 8 L-phenylalanine + 5 L-tyrosine in the cytoplasm. r_KLMA_20093_subunit_degradation, no gene assigned.
- KLMA_20093_misf => KLMA_20093_misf2 in the endoplasmic reticulum. KLMA_20093_cycle_accumulation, no gene assigned.
- KLMA_20093[Golgi] => KLMA 20093 mature[Golgi] in the Golgi. KLMA_20093 Mature, no gene assigned.
- KLMA_20099_misf => KLMA_20099_misf_G1 in the endoplasmic reticulum. KLMA_20099_ERAD2B, no gene assigned.
- KLMA_20099_misf_G1 => KLMA_20099_misf_G2 in the endoplasmic reticulum. KLMA_20099_ER no real function3, no gene assigned.
- KLMA_20099_misf_G2 => KLMA_20099_misf_G3 in the endoplasmic reticulum. KLMA_20099_ER no real function4, no gene assigned.
- KLMA_20099_misf_G3 => KLMA_20099_misf_G4 in the endoplasmic reticulum. KLMA 20099 GPImisfoldII, no gene assigned.
- KLMA_20099_misf_G4 => KLMA_20099_misf_G5 in the endoplasmic reticulum. KLMA_20099_Survaliancecplx formation of misfoled protein_Yos9p_Hrd3p_Hrd1p_Usa1p_Der1p, no gene assigned.
- KLMA 20099 misf G6 => KLMA 20099 misfolding in the cytoplasm. KLMA 20099 ERAD sec Dsk2p Rad23p Uba1p complex, no gene assigned.
- KLMA 20099 misfolding => KLMA 20099 subunit in the cytoplasm. KLMA_20099_degradation_misfolding_c, no gene assigned.
- 360 ATP + 360 H2O + KLMA 20099 subunit => 360 H+ + 360 ADP + 360 phosphate + 29 L-glycine + 14 L-serine + 11 L-glutamate + 12 L-glutamine + 8 L-aspartate + 22 L-alanine + 10 L-asparagine + 4 L-arginine + 25 L-threonine + 2 L-cysteine + 5 L-tryptophan + 7 L-methionine + 30 L-leucine + 18 L-valine + 18 L-isoleucine + 13 L-lysine + 12 L-proline + 4 L-histidine + 23 L-phenylalanine + 11 L-tyrosine in the cytoplasm. r_KLMA_20099_subunit_degradation, no gene assigned.
- KLMA_20099_misf => KLMA_20099_misf2 in the endoplasmic reticulum. KLMA_20099_cycle_accumulation, no gene assigned.
- KLMA_20099[Golgi] => KLMA 20099 mature[Golgi] in the Golgi. KLMA_20099 Mature, no gene assigned.
- KLMA 20105 peptide => KLMA 20105 folding in the mitochondrion. KLMA_20105 folding into m, no gene assigned.
- KLMA 20105 folding => KLMA 20105 misfolding in the mitochondrion. KLMA_20105 Misfolding, no gene assigned.
- KLMA 20105 misfolding => KLMA 20105 subunit in the mitochondrion. KLMA_20105 Misfolding, no gene assigned.
- KLMA_20114_OG_M1_M9_misf => KLMA_20114_OG_M1_M9_misf_G1 in the endoplasmic reticulum. KLMA 20114 OG M1 M9 ERAD2B, no gene assigned.
- KLMA_20114_OG_M1_M9_misf_G3 => KLMA_20114_OG_M1_M9_misf_G4 in the endoplasmic reticulum. KLMA 20114 OG M1 M9 GPImisfoldII, no gene assigned.
- KLMA_20114_OG_M1_M9_misf_G4 => KLMA_20114_OG_M1_M9_misf_G5 in the endoplasmic reticulum. KLMA 20114 OG M1 M9 sec Cue1p Ubc6p Ubc7p Hrd1p Hrd3p Der1p complex, no gene assigned.
- KLMA_20114_OG_M1_M9_misf_G4 => KLMA_20114_OG_M1_M9_misf_G5 in the endoplasmic reticulum. KLMA 20114 OG M1 M9 ERADM2 sec Cue1p Ubc6p Ubc7p Doa10p complex, no gene assigned.
- KLMA 20114 misfolding => KLMA 20114 subunit in the cytoplasm. KLMA_20114_degradation_misfolding_c, no gene assigned.
- 569 ATP + 569 H2O + KLMA 20114 subunit => 569 H+ + 569 ADP + 569 phosphate + 19 L-glycine + 40 L-serine + 28 L-glutamate + 14 L-glutamine + 23 L-aspartate + 28 L-alanine + 21 L-asparagine + 11 L-arginine + 30 L-threonine + L-cysteine + 5 L-tryptophan + 8 L-methionine + 41 L-leucine + 32 L-valine + 30 L-isoleucine + 27 L-lysine + 22 L-proline + 13 L-histidine + 23 L-phenylalanine + 23 L-tyrosine in the cytoplasm. r_KLMA_20114_subunit_degradation, no gene assigned.
- KLMA_20114_OG_M1_M9_misf => KLMA_20114_OG_M1_M9_misf2 in the endoplasmic reticulum. KLMA 20114 OG M1 M9 cycle accumulation, no gene assigned.
- GDP-alpha-D-mannose[Golgi] + KLMA 20114 OG M1 M8[Golgi] => GDP[Golgi] + KLMA 20114 OG M1 M8 GNG G1[Golgi] in the Golgi. KLMA 20114 OG M1 M8 GLNG Golgi N linked glycosylation I sec Och1p complex, no gene assigned.
- GDP-alpha-D-mannose[Golgi] + KLMA 20114 OG M1 M8 GNG G1[Golgi] => GDP[Golgi] + KLMA 20114 OG M1 M8 GNG G2[Golgi] in the Golgi. KLMA 20114 OG M1 M8 GLNG Golgi N linked glycosylation II sec MPOLI complex, no gene assigned.
- 7.8 GDP-alpha-D-mannose[Golgi] + KLMA 20114 OG M1 M8 GNG G2[Golgi] => 7.8 GDP[Golgi] + KLMA 20114 OG M1 M8 GNG G3[Golgi] in the Golgi. KLMA 20114 OG M1 M8 GLNG Golgi N linked glycosylation III sec MPoLII complex, no gene assigned.
- GDP-alpha-D-mannose[Golgi] + KLMA 20114 OG M1 M8 GNG G3[Golgi] => GDP[Golgi] + KLMA 20114 OG M1 M8 GNG G4[Golgi] in the Golgi. KLMA 20114 OG M1 M8 GLNG Golgi N linked glycosylation II sec Mnn1p Mnn2p Mnn5p complex, no gene assigned.
- 6 GDP-alpha-D-mannose[Golgi] + KLMA 20114 OG M1 M8 GNG G4[Golgi] => 6 GDP[Golgi] + KLMA 20114 OG M1 M8 GNG G4 GOG G1[Golgi] in the Golgi. KLMA 20114 OG M1 M8 GNG G4 GLOG Golgi O linked manosylation I sec Kre2p ktr1p ktr3p complex, no gene assigned.
- 4 GDP-alpha-D-mannose[Golgi] + KLMA 20114 OG M1 M8 GNG G4 GOG G1[Golgi] => 4 GDP[Golgi] + KLMA 20114 OG M1 M8 GNG G4 GOG G2[Golgi] in the Golgi. KLMA 20114 OG M1 M8 GNG G4 GLOG Golgi O linked manosylation II sec Mnn1p complex, no gene assigned.
- KLMA 20114 OG M1 M8 GNG G4 GOG G2[Golgi] => KLMA 20114 OG M1 M8 GNG G4 GOG G2 mature[Golgi] in the Golgi. KLMA_20114_OG_M1_M8_GNG_G4_GOG_G2 Mature, no gene assigned.
- KLMA_20129_misf => KLMA_20129_misf_G1 in the endoplasmic reticulum. KLMA_20129_ERAD2B, no gene assigned.
- KLMA_20129_misf_G1 => KLMA_20129_misf_G2 in the endoplasmic reticulum. KLMA_20129_ER no real function3, no gene assigned.
- KLMA_20129_misf_G2 => KLMA_20129_misf_G3 in the endoplasmic reticulum. KLMA_20129_ER no real function4, no gene assigned.
- KLMA_20129_misf_G3 => KLMA_20129_misf_G4 in the endoplasmic reticulum. KLMA 20129 GPImisfoldII, no gene assigned.
- KLMA_20129_misf_G4 => KLMA_20129_misf_G5 in the endoplasmic reticulum. KLMA_20129_Survaliancecplx formation of misfoled protein_Yos9p_Hrd3p_Hrd1p_Usa1p_Der1p, no gene assigned.
- KLMA 20129 misf G6 => KLMA 20129 misfolding in the cytoplasm. KLMA 20129 ERAD sec Dsk2p Rad23p Uba1p complex, no gene assigned.
- KLMA 20129 misfolding => KLMA 20129 subunit in the cytoplasm. KLMA_20129_degradation_misfolding_c, no gene assigned.
- 377 ATP + 377 H2O + KLMA 20129 subunit => 377 H+ + 377 ADP + 377 phosphate + 30 L-glycine + 27 L-serine + 14 L-glutamate + 8 L-glutamine + 19 L-aspartate + 17 L-alanine + 15 L-asparagine + 5 L-arginine + 12 L-threonine + 3 L-tryptophan + 10 L-methionine + 29 L-leucine + 25 L-valine + 19 L-isoleucine + 17 L-lysine + 10 L-proline + 4 L-histidine + 17 L-phenylalanine + 10 L-tyrosine in the cytoplasm. r_KLMA_20129_subunit_degradation, no gene assigned.
- KLMA_20129_misf => KLMA_20129_misf2 in the endoplasmic reticulum. KLMA_20129_cycle_accumulation, no gene assigned.
- KLMA_20129[Golgi] => KLMA 20129 mature[Golgi] in the Golgi. KLMA_20129 Mature, no gene assigned.
- KLMA_20151_M9_misf => KLMA_20151_M9_misf_G1 in the endoplasmic reticulum. KLMA 20151 M9 ERAD2B, no gene assigned.
- KLMA_20151_M9_misf_G3 => KLMA_20151_M9_misf_G4 in the endoplasmic reticulum. KLMA 20151 M9 GPImisfoldII, no gene assigned.
- KLMA_20151_M9_misf_G4 => KLMA_20151_M9_misf_G5 in the endoplasmic reticulum. KLMA_20151_M9_Survaliancecplx formation of misfoled protein_Yos9p_Hrd3p_Hrd1p_Usa1p_Der1p, no gene assigned.
- KLMA 20151 misfolding => KLMA 20151 subunit in the cytoplasm. KLMA_20151_degradation_misfolding_c, no gene assigned.
- 707 ATP + 707 H2O + KLMA 20151 subunit => 707 H+ + 707 ADP + 707 phosphate + 44 L-glycine + 54 L-serine + 16 L-glutamate + 18 L-glutamine + 16 L-aspartate + 32 L-alanine + 18 L-asparagine + 17 L-arginine + 44 L-threonine + 9 L-cysteine + 10 L-tryptophan + 14 L-methionine + 71 L-leucine + 32 L-valine + 45 L-isoleucine + 19 L-lysine + 16 L-proline + 14 L-histidine + 35 L-phenylalanine + 21 L-tyrosine in the cytoplasm. r_KLMA_20151_subunit_degradation, no gene assigned.
- KLMA_20151_M9_misf => KLMA_20151_M9_misf2 in the endoplasmic reticulum. KLMA 20151 M9 cycle accumulation, no gene assigned.
- 3 GDP-alpha-D-mannose[Golgi] + KLMA 20151 M8[Golgi] => 3 GDP[Golgi] + KLMA 20151 M8 GNG G1[Golgi] in the Golgi. KLMA 20151 M8 GLNG Golgi N linked glycosylation I sec Och1p complex, no gene assigned.
- 3 GDP-alpha-D-mannose[Golgi] + KLMA 20151 M8 GNG G1[Golgi] => 3 GDP[Golgi] + KLMA 20151 M8 GNG G2[Golgi] in the Golgi. KLMA 20151 M8 GLNG Golgi N linked glycosylation II sec MPOLI complex, no gene assigned.
- 23.4 GDP-alpha-D-mannose[Golgi] + KLMA 20151 M8 GNG G2[Golgi] => 23.4 GDP[Golgi] + KLMA 20151 M8 GNG G3[Golgi] in the Golgi. KLMA 20151 M8 GLNG Golgi N linked glycosylation III sec MPoLII complex, no gene assigned.
- 3 GDP-alpha-D-mannose[Golgi] + KLMA 20151 M8 GNG G3[Golgi] => 3 GDP[Golgi] + KLMA 20151 M8 GNG G4[Golgi] in the Golgi. KLMA 20151 M8 GLNG Golgi N linked glycosylation II sec Mnn1p Mnn2p Mnn5p complex, no gene assigned.
- KLMA 20151 M8 GNG G4[Golgi] => KLMA 20151 M8 GNG G4 mature[Golgi] in the Golgi. KLMA_20151_M8_GNG_G4 Mature, no gene assigned.
- KLMA 20158 peptide => KLMA 20158 folding in the mitochondrion. KLMA_20158 folding into m, no gene assigned.
- KLMA 20158 folding => KLMA 20158 misfolding in the mitochondrion. KLMA_20158 Misfolding, no gene assigned.
- KLMA 20158 misfolding => KLMA 20158 subunit in the mitochondrion. KLMA_20158 Misfolding, no gene assigned.
- KLMA 20172 peptide => KLMA 20172 folding in the mitochondrion. KLMA_20172 folding into m, no gene assigned.
- KLMA 20172 folding => KLMA 20172 misfolding in the mitochondrion. KLMA_20172 Misfolding, no gene assigned.
- KLMA 20172 misfolding => KLMA 20172 subunit in the mitochondrion. KLMA_20172 Misfolding, no gene assigned.
- KLMA_20193_misf => KLMA_20193_misf_G1 in the endoplasmic reticulum. KLMA_20193_ERAD2B, no gene assigned.
- KLMA_20193_misf_G1 => KLMA_20193_misf_G2 in the endoplasmic reticulum. KLMA_20193_ER no real function3, no gene assigned.
- KLMA_20193_misf_G2 => KLMA_20193_misf_G3 in the endoplasmic reticulum. KLMA_20193_ER no real function4, no gene assigned.
- KLMA_20193_misf_G3 => KLMA_20193_misf_G4 in the endoplasmic reticulum. KLMA 20193 GPImisfoldII, no gene assigned.
- KLMA_20193_misf_G4 => KLMA_20193_misf_G5 in the endoplasmic reticulum. KLMA_20193_Survaliancecplx formation of misfoled protein_Yos9p_Hrd3p_Hrd1p_Usa1p_Der1p, no gene assigned.
- KLMA 20193 misf G6 => KLMA 20193 misfolding in the cytoplasm. KLMA 20193 ERAD sec Dsk2p Rad23p Uba1p complex, no gene assigned.
- KLMA 20193 misfolding => KLMA 20193 subunit in the cytoplasm. KLMA_20193_degradation_misfolding_c, no gene assigned.
- 1097 ATP + 1097 H2O + KLMA 20193 subunit => 1097 H+ + 1097 ADP + 1097 phosphate + 42 L-glycine + 74 L-serine + 37 L-glutamate + 32 L-glutamine + 49 L-aspartate + 40 L-alanine + 49 L-asparagine + 53 L-arginine + 39 L-threonine + 7 L-cysteine + 10 L-tryptophan + 20 L-methionine + 95 L-leucine + 45 L-valine + 72 L-isoleucine + 55 L-lysine + 26 L-proline + 19 L-histidine + 45 L-phenylalanine + 36 L-tyrosine in the cytoplasm. r_KLMA_20193_subunit_degradation, no gene assigned.
- KLMA_20193_misf => KLMA_20193_misf2 in the endoplasmic reticulum. KLMA_20193_cycle_accumulation, no gene assigned.
- KLMA_20193[Golgi] => KLMA 20193 mature[Golgi] in the Golgi. KLMA_20193 Mature, no gene assigned.
- KLMA_20202_misf => KLMA_20202_misf_G1 in the endoplasmic reticulum. KLMA_20202_ERAD2B, no gene assigned.
- KLMA_20202_misf_G1 => KLMA_20202_misf_G2 in the endoplasmic reticulum. KLMA_20202_ER no real function3, no gene assigned.
- KLMA_20202_misf_G2 => KLMA_20202_misf_G3 in the endoplasmic reticulum. KLMA_20202_ER no real function4, no gene assigned.
- KLMA_20202_misf_G3 => KLMA_20202_misf_G4 in the endoplasmic reticulum. KLMA 20202 GPImisfoldII, no gene assigned.
- KLMA_20202_misf_G4 => KLMA_20202_misf_G5 in the endoplasmic reticulum. KLMA_20202_Survaliancecplx formation of misfoled protein_Yos9p_Hrd3p_Hrd1p_Usa1p_Der1p, no gene assigned.
- KLMA 20202 misf G6 => KLMA 20202 misfolding in the cytoplasm. KLMA 20202 ERAD sec Dsk2p Rad23p Uba1p complex, no gene assigned.
- KLMA 20202 misfolding => KLMA 20202 subunit in the cytoplasm. KLMA_20202_degradation_misfolding_c, no gene assigned.
- 644 ATP + 644 H2O + KLMA 20202 subunit => 644 H+ + 644 ADP + 644 phosphate + 41 L-glycine + 40 L-serine + 37 L-glutamate + 21 L-glutamine + 20 L-aspartate + 29 L-alanine + 27 L-asparagine + 19 L-arginine + 33 L-threonine + 4 L-cysteine + 9 L-tryptophan + 12 L-methionine + 44 L-leucine + 37 L-valine + 29 L-isoleucine + 34 L-lysine + 13 L-proline + 11 L-histidine + 22 L-phenylalanine + 15 L-tyrosine in the cytoplasm. r_KLMA_20202_subunit_degradation, no gene assigned.
- KLMA_20202_misf => KLMA_20202_misf2 in the endoplasmic reticulum. KLMA_20202_cycle_accumulation, no gene assigned.
- KLMA_20202[Golgi] => KLMA 20202 mature[Golgi] in the Golgi. KLMA_20202 Mature, no gene assigned.
- KLMA_20208_misf => KLMA_20208_misf_G1 in the endoplasmic reticulum. KLMA_20208_ERAD2B, no gene assigned.
- KLMA_20208_misf_G1 => KLMA_20208_misf_G2 in the endoplasmic reticulum. KLMA_20208_ER no real function3, no gene assigned.
- KLMA_20208_misf_G2 => KLMA_20208_misf_G3 in the endoplasmic reticulum. KLMA_20208_ER no real function4, no gene assigned.
- KLMA_20208_misf_G3 => KLMA_20208_misf_G4 in the endoplasmic reticulum. KLMA 20208 GPImisfoldII, no gene assigned.
- KLMA_20208_misf_G4 => KLMA_20208_misf_G5 in the endoplasmic reticulum. KLMA 20208 sec Cue1p Ubc6p Ubc7p Hrd1p Hrd3p Der1p complex, no gene assigned.
- KLMA_20208_misf_G4 => KLMA_20208_misf_G5 in the endoplasmic reticulum. KLMA_20208_ERADM2_sec_Cue1p_Ubc6p_Ubc7p_Doa10p_complex, no gene assigned.
- KLMA 20208 misf G6 => KLMA 20208 misfolding in the cytoplasm. KLMA 20208 ERAD sec Dsk2p Rad23p Uba1p complex, no gene assigned.
- KLMA 20208 misfolding => KLMA 20208 subunit in the cytoplasm. KLMA_20208_degradation_misfolding_c, no gene assigned.
- 546 ATP + 546 H2O + KLMA 20208 subunit => 546 H+ + 546 ADP + 546 phosphate + 33 L-glycine + 25 L-serine + 21 L-glutamate + 11 L-glutamine + 19 L-aspartate + 25 L-alanine + 18 L-asparagine + 20 L-arginine + 25 L-threonine + 7 L-cysteine + 10 L-tryptophan + 8 L-methionine + 30 L-leucine + 30 L-valine + 31 L-isoleucine + 29 L-lysine + 23 L-proline + 7 L-histidine + 25 L-phenylalanine + 24 L-tyrosine in the cytoplasm. r_KLMA_20208_subunit_degradation, no gene assigned.
- KLMA_20208_misf => KLMA_20208_misf2 in the endoplasmic reticulum. KLMA_20208_cycle_accumulation, no gene assigned.
- KLMA_20208[Golgi] => KLMA 20208 mature[Golgi] in the Golgi. KLMA_20208 Mature, no gene assigned.
- KLMA_20221_M9_misf => KLMA_20221_M9_misf_G1 in the endoplasmic reticulum. KLMA 20221 M9 ERAD2B, no gene assigned.
- KLMA_20221_M9_misf_G3 => KLMA_20221_M9_misf_G4 in the endoplasmic reticulum. KLMA 20221 M9 GPImisfoldII, no gene assigned.
- KLMA_20221_M9_misf_G4 => KLMA_20221_M9_misf_G5 in the endoplasmic reticulum. KLMA_20221_M9_Survaliancecplx formation of misfoled protein_Yos9p_Hrd3p_Hrd1p_Usa1p_Der1p, no gene assigned.
- KLMA 20221 misfolding => KLMA 20221 subunit in the cytoplasm. KLMA_20221_degradation_misfolding_c, no gene assigned.
- 692 ATP + 692 H2O + KLMA 20221 subunit => 692 H+ + 692 ADP + 692 phosphate + 46 L-glycine + 53 L-serine + 17 L-glutamate + 12 L-glutamine + 14 L-aspartate + 29 L-alanine + 27 L-asparagine + 15 L-arginine + 25 L-threonine + 10 L-cysteine + 16 L-tryptophan + 17 L-methionine + 40 L-leucine + 43 L-valine + 57 L-isoleucine + 21 L-lysine + 22 L-proline + 6 L-histidine + 30 L-phenylalanine + 34 L-tyrosine in the cytoplasm. r_KLMA_20221_subunit_degradation, no gene assigned.
- KLMA_20221_M9_misf => KLMA_20221_M9_misf2 in the endoplasmic reticulum. KLMA 20221 M9 cycle accumulation, no gene assigned.
- 2 GDP-alpha-D-mannose[Golgi] + KLMA 20221 M8[Golgi] => 2 GDP[Golgi] + KLMA 20221 M8 GNG G1[Golgi] in the Golgi. KLMA 20221 M8 GLNG Golgi N linked glycosylation I sec Och1p complex, no gene assigned.
- 2 GDP-alpha-D-mannose[Golgi] + KLMA 20221 M8 GNG G1[Golgi] => 2 GDP[Golgi] + KLMA 20221 M8 GNG G2[Golgi] in the Golgi. KLMA 20221 M8 GLNG Golgi N linked glycosylation II sec MPOLI complex, no gene assigned.
- 15.6 GDP-alpha-D-mannose[Golgi] + KLMA 20221 M8 GNG G2[Golgi] => 15.6 GDP[Golgi] + KLMA 20221 M8 GNG G3[Golgi] in the Golgi. KLMA 20221 M8 GLNG Golgi N linked glycosylation III sec MPoLII complex, no gene assigned.
- 2 GDP-alpha-D-mannose[Golgi] + KLMA 20221 M8 GNG G3[Golgi] => 2 GDP[Golgi] + KLMA 20221 M8 GNG G4[Golgi] in the Golgi. KLMA 20221 M8 GLNG Golgi N linked glycosylation II sec Mnn1p Mnn2p Mnn5p complex, no gene assigned.
- KLMA 20221 M8 GNG G4[Golgi] => KLMA 20221 M8 GNG G4 mature[Golgi] in the Golgi. KLMA_20221_M8_GNG_G4 Mature, no gene assigned.
- KLMA 20243 peptide => KLMA 20243 folding in the mitochondrion. KLMA_20243 folding into m, no gene assigned.
- KLMA 20243 folding => KLMA 20243 misfolding in the mitochondrion. KLMA_20243 Misfolding, no gene assigned.
- KLMA 20243 misfolding => KLMA 20243 subunit in the mitochondrion. KLMA_20243 Misfolding, no gene assigned.
- KLMA_20244_peptide => KLMA_20244_folding in the mitochondrial membrane. KLMA_20244 folding into mm, no gene assigned.
- KLMA_20244_folding => KLMA_20244_misfolding in the mitochondrial membrane. KLMA_20244 Misfolding, no gene assigned.
- KLMA_20244_misfolding => KLMA_20244_subunit in the mitochondrial membrane. KLMA_20244 Misfolding, no gene assigned.
- KLMA_20258_misf => KLMA_20258_misf_G1 in the endoplasmic reticulum. KLMA_20258_ERAD2B, no gene assigned.
- KLMA_20258_misf_G1 => KLMA_20258_misf_G2 in the endoplasmic reticulum. KLMA_20258_ER no real function3, no gene assigned.
- KLMA_20258_misf_G2 => KLMA_20258_misf_G3 in the endoplasmic reticulum. KLMA_20258_ER no real function4, no gene assigned.
- KLMA_20258_misf_G3 => KLMA_20258_misf_G4 in the endoplasmic reticulum. KLMA 20258 GPImisfoldII, no gene assigned.
- KLMA_20258_misf_G4 => KLMA_20258_misf_G5 in the endoplasmic reticulum. KLMA_20258_Survaliancecplx formation of misfoled protein_Yos9p_Hrd3p_Hrd1p_Usa1p_Der1p, no gene assigned.
- KLMA 20258 misf G6 => KLMA 20258 misfolding in the cytoplasm. KLMA 20258 ERAD sec Dsk2p Rad23p Uba1p complex, no gene assigned.
- KLMA 20258 misfolding => KLMA 20258 subunit in the cytoplasm. KLMA_20258_degradation_misfolding_c, no gene assigned.
- 686 ATP + 686 H2O + KLMA 20258 subunit => 686 H+ + 686 ADP + 686 phosphate + 43 L-glycine + 44 L-serine + 21 L-glutamate + 24 L-glutamine + 16 L-aspartate + 42 L-alanine + 21 L-asparagine + 24 L-arginine + 24 L-threonine + 9 L-cysteine + 10 L-tryptophan + 17 L-methionine + 54 L-leucine + 35 L-valine + 40 L-isoleucine + 20 L-lysine + 22 L-proline + 8 L-histidine + 36 L-phenylalanine + 19 L-tyrosine in the cytoplasm. r_KLMA_20258_subunit_degradation, no gene assigned.
- KLMA_20258_misf => KLMA_20258_misf2 in the endoplasmic reticulum. KLMA_20258_cycle_accumulation, no gene assigned.
- KLMA_20258[Golgi] => KLMA 20258 mature[Golgi] in the Golgi. KLMA_20258 Mature, no gene assigned.
- KLMA_20262_misf => KLMA_20262_misf_G1 in the endoplasmic reticulum. KLMA_20262_ERAD2B, no gene assigned.
- KLMA_20262_misf_G1 => KLMA_20262_misf_G2 in the endoplasmic reticulum. KLMA_20262_ER no real function3, no gene assigned.
- KLMA_20262_misf_G2 => KLMA_20262_misf_G3 in the endoplasmic reticulum. KLMA_20262_ER no real function4, no gene assigned.
- KLMA_20262_misf_G3 => KLMA_20262_misf_G4 in the endoplasmic reticulum. KLMA 20262 GPImisfoldII, no gene assigned.
- KLMA_20262_misf_G4 => KLMA_20262_misf_G5 in the endoplasmic reticulum. KLMA_20262_Survaliancecplx formation of misfoled protein_Yos9p_Hrd3p_Hrd1p_Usa1p_Der1p, no gene assigned.
- KLMA 20262 misf G6 => KLMA 20262 misfolding in the cytoplasm. KLMA 20262 ERAD sec Dsk2p Rad23p Uba1p complex, no gene assigned.
- KLMA 20262 misfolding => KLMA 20262 subunit in the cytoplasm. KLMA_20262_degradation_misfolding_c, no gene assigned.
- 356 ATP + 356 H2O + KLMA 20262 subunit => 356 H+ + 356 ADP + 356 phosphate + 21 L-glycine + 31 L-serine + 8 L-glutamate + 6 L-glutamine + 17 L-aspartate + 15 L-alanine + 7 L-asparagine + 14 L-arginine + 12 L-threonine + 3 L-cysteine + L-tryptophan + 6 L-methionine + 32 L-leucine + 17 L-valine + 18 L-isoleucine + 12 L-lysine + 15 L-proline + 7 L-histidine + 29 L-phenylalanine + 4 L-tyrosine in the cytoplasm. r_KLMA_20262_subunit_degradation, no gene assigned.
- KLMA_20262_misf => KLMA_20262_misf2 in the endoplasmic reticulum. KLMA_20262_cycle_accumulation, no gene assigned.
- KLMA_20262[Golgi] => KLMA 20262 mature[Golgi] in the Golgi. KLMA_20262 Mature, no gene assigned.
- KLMA 20263 peptide => KLMA 20263 folding in the peroxisome. KLMA_20263 folding into p, no gene assigned.
- KLMA 20263 folding => KLMA 20263 misfolding in the peroxisome. KLMA_20263 Misfolding, no gene assigned.
- KLMA 20263 misfolding => KLMA 20263 subunit in the peroxisome. KLMA_20263 Misfolding, no gene assigned.
- KLMA_20272_OG_M1_M9_misf => KLMA_20272_OG_M1_M9_misf_G1 in the endoplasmic reticulum. KLMA 20272 OG M1 M9 ERAD2B, no gene assigned.
- KLMA_20272_OG_M1_M9_misf_G3 => KLMA_20272_OG_M1_M9_misf_G4 in the endoplasmic reticulum. KLMA 20272 OG M1 M9 GPImisfoldII, no gene assigned.
- KLMA_20272_OG_M1_M9_misf_G4 => KLMA_20272_OG_M1_M9_misf_G5 in the endoplasmic reticulum. KLMA_20272_OG_M1_M9_Survaliancecplx formation of misfoled protein_Yos9p_Hrd3p_Hrd1p_Usa1p_Der1p, no gene assigned.
- KLMA 20272 misfolding => KLMA 20272 subunit in the cytoplasm. KLMA_20272_degradation_misfolding_c, no gene assigned.
- 1125 ATP + 1125 H2O + KLMA 20272 subunit => 1125 H+ + 1125 ADP + 1125 phosphate + 41 L-glycine + 57 L-serine + 45 L-glutamate + 29 L-glutamine + 64 L-aspartate + 39 L-alanine + 56 L-asparagine + 42 L-arginine + 50 L-threonine + 4 L-cysteine + 20 L-tryptophan + 19 L-methionine + 70 L-leucine + 48 L-valine + 63 L-isoleucine + 55 L-lysine + 50 L-proline + 24 L-histidine + 48 L-phenylalanine + 43 L-tyrosine in the cytoplasm. r_KLMA_20272_subunit_degradation, no gene assigned.
- KLMA_20272_OG_M1_M9_misf => KLMA_20272_OG_M1_M9_misf2 in the endoplasmic reticulum. KLMA 20272 OG M1 M9 cycle accumulation, no gene assigned.
- 3 GDP-alpha-D-mannose[Golgi] + KLMA 20272 OG M1 M8[Golgi] => 3 GDP[Golgi] + KLMA 20272 OG M1 M8 GNG G1[Golgi] in the Golgi. KLMA 20272 OG M1 M8 GLNG Golgi N linked glycosylation I sec Och1p complex, no gene assigned.
- 3 GDP-alpha-D-mannose[Golgi] + KLMA 20272 OG M1 M8 GNG G1[Golgi] => 3 GDP[Golgi] + KLMA 20272 OG M1 M8 GNG G2[Golgi] in the Golgi. KLMA 20272 OG M1 M8 GLNG Golgi N linked glycosylation II sec MPOLI complex, no gene assigned.
- 23.4 GDP-alpha-D-mannose[Golgi] + KLMA 20272 OG M1 M8 GNG G2[Golgi] => 23.4 GDP[Golgi] + KLMA 20272 OG M1 M8 GNG G3[Golgi] in the Golgi. KLMA 20272 OG M1 M8 GLNG Golgi N linked glycosylation III sec MPoLII complex, no gene assigned.
- 3 GDP-alpha-D-mannose[Golgi] + KLMA 20272 OG M1 M8 GNG G3[Golgi] => 3 GDP[Golgi] + KLMA 20272 OG M1 M8 GNG G4[Golgi] in the Golgi. KLMA 20272 OG M1 M8 GLNG Golgi N linked glycosylation II sec Mnn1p Mnn2p Mnn5p complex, no gene assigned.
- 3 GDP-alpha-D-mannose[Golgi] + KLMA 20272 OG M1 M8 GNG G4[Golgi] => 3 GDP[Golgi] + KLMA 20272 OG M1 M8 GNG G4 GOG G1[Golgi] in the Golgi. KLMA 20272 OG M1 M8 GNG G4 GLOG Golgi O linked manosylation I sec Kre2p ktr1p ktr3p complex, no gene assigned.
- 2 GDP-alpha-D-mannose[Golgi] + KLMA 20272 OG M1 M8 GNG G4 GOG G1[Golgi] => 2 GDP[Golgi] + KLMA 20272 OG M1 M8 GNG G4 GOG G2[Golgi] in the Golgi. KLMA 20272 OG M1 M8 GNG G4 GLOG Golgi O linked manosylation II sec Mnn1p complex, no gene assigned.
- KLMA 20272 OG M1 M8 GNG G4 GOG G2[Golgi] => KLMA 20272 OG M1 M8 GNG G4 GOG G2 mature[Golgi] in the Golgi. KLMA_20272_OG_M1_M8_GNG_G4_GOG_G2 Mature, no gene assigned.
- KLMA_20272_mature => KLMA_20272_folding in the endoplasmic reticulum. KLMA_20272_OG_M1_M8_GNG_G4_GOG_G2_mature_GLER3_final demand, no gene assigned.
- KLMA_20272_folding => sec_Rot2p_complex in the endoplasmic reticulum. sec_Rot2p_complex_formation, no gene assigned.
- KLMA 20278 peptide => KLMA 20278 folding in the mitochondrion. KLMA_20278 folding into m, no gene assigned.
- KLMA 20278 folding => KLMA 20278 misfolding in the mitochondrion. KLMA_20278 Misfolding, no gene assigned.
- KLMA 20278 misfolding => KLMA 20278 subunit in the mitochondrion. KLMA_20278 Misfolding, no gene assigned.
- KLMA_20284_M9_misf => KLMA_20284_M9_misf_G1 in the endoplasmic reticulum. KLMA 20284 M9 ERAD2B, no gene assigned.
- KLMA_20284_M9_misf_G3 => KLMA_20284_M9_misf_G4 in the endoplasmic reticulum. KLMA 20284 M9 GPImisfoldII, no gene assigned.
- KLMA_20284_M9_misf_G4 => KLMA_20284_M9_misf_G5 in the endoplasmic reticulum. KLMA_20284_M9_Survaliancecplx formation of misfoled protein_Yos9p_Hrd3p_Hrd1p_Usa1p_Der1p, no gene assigned.
- KLMA 20284 misfolding => KLMA 20284 subunit in the cytoplasm. KLMA_20284_degradation_misfolding_c, no gene assigned.
- 716 ATP + 716 H2O + KLMA 20284 subunit => 716 H+ + 716 ADP + 716 phosphate + 34 L-glycine + 39 L-serine + 31 L-glutamate + 14 L-glutamine + 19 L-aspartate + 39 L-alanine + 26 L-asparagine + 28 L-arginine + 34 L-threonine + 8 L-cysteine + 20 L-tryptophan + 16 L-methionine + 63 L-leucine + 36 L-valine + 35 L-isoleucine + 27 L-lysine + 16 L-proline + 10 L-histidine + 30 L-phenylalanine + 27 L-tyrosine in the cytoplasm. r_KLMA_20284_subunit_degradation, no gene assigned.
- KLMA_20284_M9_misf => KLMA_20284_M9_misf2 in the endoplasmic reticulum. KLMA 20284 M9 cycle accumulation, no gene assigned.
- GDP-alpha-D-mannose[Golgi] + KLMA 20284 M8[Golgi] => GDP[Golgi] + KLMA 20284 M8 GNG G1[Golgi] in the Golgi. KLMA 20284 M8 GLNG Golgi N linked glycosylation I sec Och1p complex, no gene assigned.
- GDP-alpha-D-mannose[Golgi] + KLMA 20284 M8 GNG G1[Golgi] => GDP[Golgi] + KLMA 20284 M8 GNG G2[Golgi] in the Golgi. KLMA 20284 M8 GLNG Golgi N linked glycosylation II sec MPOLI complex, no gene assigned.
- 7.8 GDP-alpha-D-mannose[Golgi] + KLMA 20284 M8 GNG G2[Golgi] => 7.8 GDP[Golgi] + KLMA 20284 M8 GNG G3[Golgi] in the Golgi. KLMA 20284 M8 GLNG Golgi N linked glycosylation III sec MPoLII complex, no gene assigned.
- GDP-alpha-D-mannose[Golgi] + KLMA 20284 M8 GNG G3[Golgi] => GDP[Golgi] + KLMA 20284 M8 GNG G4[Golgi] in the Golgi. KLMA 20284 M8 GLNG Golgi N linked glycosylation II sec Mnn1p Mnn2p Mnn5p complex, no gene assigned.
- KLMA 20284 M8 GNG G4[Golgi] => KLMA 20284 M8 GNG G4 mature[Golgi] in the Golgi. KLMA_20284_M8_GNG_G4 Mature, no gene assigned.
- KLMA_20308_misf => KLMA_20308_misf_G1 in the endoplasmic reticulum. KLMA_20308_ERAD2B, no gene assigned.
- KLMA_20308_misf_G1 => KLMA_20308_misf_G2 in the endoplasmic reticulum. KLMA_20308_ER no real function3, no gene assigned.
- KLMA_20308_misf_G2 => KLMA_20308_misf_G3 in the endoplasmic reticulum. KLMA_20308_ER no real function4, no gene assigned.
- KLMA_20308_misf_G3 => KLMA_20308_misf_G4 in the endoplasmic reticulum. KLMA 20308 GPImisfoldII, no gene assigned.
- KLMA_20308_misf_G4 => KLMA_20308_misf_G5 in the endoplasmic reticulum. KLMA 20308 sec Cue1p Ubc6p Ubc7p Hrd1p Hrd3p Der1p complex, no gene assigned.
- KLMA_20308_misf_G4 => KLMA_20308_misf_G5 in the endoplasmic reticulum. KLMA_20308_ERADM2_sec_Cue1p_Ubc6p_Ubc7p_Doa10p_complex, no gene assigned.
- KLMA 20308 misf G6 => KLMA 20308 misfolding in the cytoplasm. KLMA 20308 ERAD sec Dsk2p Rad23p Uba1p complex, no gene assigned.
- KLMA 20308 misfolding => KLMA 20308 subunit in the cytoplasm. KLMA_20308_degradation_misfolding_c, no gene assigned.
- 457 ATP + 457 H2O + KLMA 20308 subunit => 457 H+ + 457 ADP + 457 phosphate + 14 L-glycine + 18 L-serine + 13 L-glutamate + 14 L-glutamine + 19 L-aspartate + 14 L-alanine + 14 L-asparagine + 10 L-arginine + 20 L-threonine + 5 L-cysteine + 9 L-tryptophan + 12 L-methionine + 49 L-leucine + 23 L-valine + 13 L-isoleucine + 18 L-lysine + 20 L-proline + 16 L-histidine + 30 L-phenylalanine + 22 L-tyrosine in the cytoplasm. r_KLMA_20308_subunit_degradation, no gene assigned.
- KLMA_20308_misf => KLMA_20308_misf2 in the endoplasmic reticulum. KLMA_20308_cycle_accumulation, no gene assigned.
- KLMA_20308[Golgi] => KLMA 20308 mature[Golgi] in the Golgi. KLMA_20308 Mature, no gene assigned.
- KLMA_20308_mature => KLMA_20308_folding in the endoplasmic reticulum. KLMA_20308_mature_GLER3_final demand, no gene assigned.
- KLMA_20319_M9_misf => KLMA_20319_M9_misf_G1 in the endoplasmic reticulum. KLMA 20319 M9 ERAD2B, no gene assigned.
- KLMA_20319_M9_misf_G3 => KLMA_20319_M9_misf_G4 in the endoplasmic reticulum. KLMA 20319 M9 GPImisfoldII, no gene assigned.
- KLMA_20319_M9_misf_G4 => KLMA_20319_M9_misf_G5 in the endoplasmic reticulum. KLMA 20319 M9 sec Cue1p Ubc6p Ubc7p Hrd1p Hrd3p Der1p complex, no gene assigned.
- KLMA_20319_M9_misf_G4 => KLMA_20319_M9_misf_G5 in the endoplasmic reticulum. KLMA 20319 M9 ERADM2 sec Cue1p Ubc6p Ubc7p Doa10p complex, no gene assigned.
- KLMA 20319 misfolding => KLMA 20319 subunit in the cytoplasm. KLMA_20319_degradation_misfolding_c, no gene assigned.
- 338 ATP + 338 H2O + KLMA 20319 subunit => 338 H+ + 338 ADP + 338 phosphate + 18 L-glycine + 26 L-serine + 8 L-glutamate + 4 L-glutamine + 11 L-aspartate + 15 L-alanine + 8 L-asparagine + 7 L-arginine + 14 L-threonine + 3 L-cysteine + 6 L-tryptophan + 3 L-methionine + 29 L-leucine + 18 L-valine + 18 L-isoleucine + 19 L-lysine + 8 L-proline + 10 L-histidine + 25 L-phenylalanine + 11 L-tyrosine in the cytoplasm. r_KLMA_20319_subunit_degradation, no gene assigned.
- KLMA_20319_M9_misf => KLMA_20319_M9_misf2 in the endoplasmic reticulum. KLMA 20319 M9 cycle accumulation, no gene assigned.
- GDP-alpha-D-mannose[Golgi] + KLMA 20319 M8[Golgi] => GDP[Golgi] + KLMA 20319 M8 GNG G1[Golgi] in the Golgi. KLMA 20319 M8 GLNG Golgi N linked glycosylation I sec Och1p complex, no gene assigned.
- GDP-alpha-D-mannose[Golgi] + KLMA 20319 M8 GNG G1[Golgi] => GDP[Golgi] + KLMA 20319 M8 GNG G2[Golgi] in the Golgi. KLMA 20319 M8 GLNG Golgi N linked glycosylation II sec MPOLI complex, no gene assigned.
- 7.8 GDP-alpha-D-mannose[Golgi] + KLMA 20319 M8 GNG G2[Golgi] => 7.8 GDP[Golgi] + KLMA 20319 M8 GNG G3[Golgi] in the Golgi. KLMA 20319 M8 GLNG Golgi N linked glycosylation III sec MPoLII complex, no gene assigned.
- GDP-alpha-D-mannose[Golgi] + KLMA 20319 M8 GNG G3[Golgi] => GDP[Golgi] + KLMA 20319 M8 GNG G4[Golgi] in the Golgi. KLMA 20319 M8 GLNG Golgi N linked glycosylation II sec Mnn1p Mnn2p Mnn5p complex, no gene assigned.
- KLMA 20319 M8 GNG G4[Golgi] => KLMA 20319 M8 GNG G4 mature[Golgi] in the Golgi. KLMA_20319_M8_GNG_G4 Mature, no gene assigned.
- KLMA_20319_mature => KLMA_20319_folding in the endoplasmic reticulum. KLMA_20319_M8_GNG_G4_mature_GLER3_final demand, no gene assigned.
- KLMA_20323_misf => KLMA_20323_misf_G1 in the endoplasmic reticulum. KLMA_20323_ERAD2B, no gene assigned.
- KLMA_20323_misf_G1 => KLMA_20323_misf_G2 in the endoplasmic reticulum. KLMA_20323_ER no real function3, no gene assigned.
- KLMA_20323_misf_G2 => KLMA_20323_misf_G3 in the endoplasmic reticulum. KLMA_20323_ER no real function4, no gene assigned.
- KLMA_20323_misf_G3 => KLMA_20323_misf_G4 in the endoplasmic reticulum. KLMA 20323 GPImisfoldII, no gene assigned.
- KLMA_20323_misf_G4 => KLMA_20323_misf_G5 in the endoplasmic reticulum. KLMA_20323_Survaliancecplx formation of misfoled protein_Yos9p_Hrd3p_Hrd1p_Usa1p_Der1p, no gene assigned.
- KLMA 20323 misf G6 => KLMA 20323 misfolding in the cytoplasm. KLMA 20323 ERAD sec Dsk2p Rad23p Uba1p complex, no gene assigned.
- KLMA 20323 misfolding => KLMA 20323 subunit in the cytoplasm. KLMA_20323_degradation_misfolding_c, no gene assigned.
- 575 ATP + 575 H2O + KLMA 20323 subunit => 575 H+ + 575 ADP + 575 phosphate + 21 L-glycine + 51 L-serine + 12 L-glutamate + 19 L-glutamine + 7 L-aspartate + 21 L-alanine + 23 L-asparagine + 11 L-arginine + 26 L-threonine + 8 L-cysteine + 6 L-tryptophan + 15 L-methionine + 47 L-leucine + 28 L-valine + 46 L-isoleucine + 30 L-lysine + 16 L-proline + 12 L-histidine + 33 L-phenylalanine + 12 L-tyrosine in the cytoplasm. r_KLMA_20323_subunit_degradation, no gene assigned.
- KLMA_20323_misf => KLMA_20323_misf2 in the endoplasmic reticulum. KLMA_20323_cycle_accumulation, no gene assigned.
- KLMA_20323[Golgi] => KLMA 20323 mature[Golgi] in the Golgi. KLMA_20323 Mature, no gene assigned.
- KLMA_20326_misf => KLMA_20326_misf_G1 in the endoplasmic reticulum. KLMA_20326_ERAD2B, no gene assigned.